One subsystem of AGORA2 Porphyromonadaceae nov ERR2221365, a genome-scale metabolic model of Porphyromonadaceae nov ERR2221365, version 2.01: 15 reactions and 11 genes.
Reactions are grouped by the subsystem they have in other AGORA2 strains.

reaction | equation | compartment | EC | gene rule | PMID
L-aspartate oxidase | L-aspartate + H2O + O2 -> Hydrogen peroxide + Ammonium + Oxaloacetate | cytoplasm | 1.4.3.16 | ERR2221365.contigs.RAST.CDS.1984 | -
L-aspartate oxidase | L-aspartate + Fumarate -> H+ + Iminoaspartate + Succinate | cytoplasm | 1.4.3.16 | - | -
quinolinate synthase | Dihydroxyacetone phosphate + Iminoaspartate -> 2 H2O + phosphate + quinolinate(2-) | cytoplasm | 4.1.99.- | ERR2221365.contigs.RAST.CDS.2000 | -
Nicotinate-Nucleotide Diphosphorylase (Carboxylating) | 2 H+ + 5-Phospho-alpha-D-ribose 1-diphosphate + quinolinate(2-) -> CO2 + Nicotinate D-ribonucleotide + Diphosphate | cytoplasm | 2.4.2.19 | ERR2221365.contigs.RAST.CDS.315 | -
Nicotinate-Nucleotide Adenylyltransferase | ATP + H+ + Nicotinate D-ribonucleotide -> Deamino-NAD+ + Diphosphate | cytoplasm | 2.7.7.1, 2.7.7.18 | ERR2221365.contigs.RAST.CDS.2600 | -
NAD synthase (nh3) | ATP + Deamino-NAD+ + Ammonium -> AMP + H+ + NAD+ + Diphosphate | cytoplasm | 6.3.1.5, 6.3.5.1 | ERR2221365.contigs.RAST.CDS.403 | -
NAD Synthase (Glutamine-Hydrolysing) | ATP + Deamino-NAD+ + L-glutamine + H2O -> AMP + L-glutamate + H+ + NAD+ + Diphosphate | cytoplasm | 6.3.5.1 | ERR2221365.contigs.RAST.CDS.403 | -
Nicotinate-nucleotide dimethylbenzimidazole phosphoribosyltransferase | 5,6-Dimethylbenzimidazole + Nicotinate D-ribonucleotide -> N1-(5-Phospho-alpha-D-ribosyl)-5,6-dimethylbenzimidazole + H+ + Nicotinate | cytoplasm | 2.4.2.21 | - | -
NAPRTase | H+ + Nicotinate + 5-Phospho-alpha-D-ribose 1-diphosphate -> Nicotinate D-ribonucleotide + Diphosphate | cytoplasm | 2.4.2.11 | - | -
Nicotinate D-Ribonucleotide Phosphohydrolase | H2O + Nicotinate D-ribonucleotide -> Nicotinate D-ribonucleoside + phosphate | cytoplasm | 3.1.3.-, 3.1.3.5 | ERR2221365.contigs.RAST.CDS.2836 or ERR2221365.contigs.RAST.CDS.2837 or ERR2221365.contigs.RAST.CDS.415 | -
nucleotide phosphatase | H+ + Nicotinate + alpha-D-Ribose 1-phosphate <-> Nicotinate D-ribonucleoside + phosphate | cytoplasm | 2.4.2.1 | ERR2221365.contigs.RAST.CDS.127 or ERR2221365.contigs.RAST.CDS.2681 | -
L-aspartate oxidase | L-aspartate + O2 -> Hydrogen peroxide + H+ + Iminoaspartate | cytoplasm | 1.4.3.16 | ERR2221365.contigs.RAST.CDS.1984 | -
NAD Kinase | ATP + NAD+ -> ADP + H+ + NADP+ | cytoplasm | 2.7.1.23 | ERR2221365.contigs.RAST.CDS.2754 | -
NAD kinase (dTTP) | dTTP + NAD+ -> dTDP + H+ + NADP+ | cytoplasm | 2.7.1.23 | ERR2221365.contigs.RAST.CDS.2754 | -
Purine-Nucleoside Phosphorylase | phosphate + N-Ribosylnicotinamide <-> H+ + Nicotinamide + alpha-D-Ribose 1-phosphate | cytoplasm | 2.4.2.-, 2.4.2.1 | ERR2221365.contigs.RAST.CDS.2681 or ERR2221365.contigs.RAST.CDS.127 | -

Genes: ERR2221365.contigs.RAST.CDS.1984, ERR2221365.contigs.RAST.CDS.2754, ERR2221365.contigs.RAST.CDS.403, ERR2221365.contigs.RAST.CDS.2600, ERR2221365.contigs.RAST.CDS.315, ERR2221365.contigs.RAST.CDS.127, ERR2221365.contigs.RAST.CDS.2681, ERR2221365.contigs.RAST.CDS.2836, ERR2221365.contigs.RAST.CDS.2837, ERR2221365.contigs.RAST.CDS.415, ERR2221365.contigs.RAST.CDS.2000

Subsystem: NAD metabolism